One subsystem of model (mjenior/Klebsiella_2021), a genome-scale metabolic model of Klebsiella pneumoniae subsp. pneumoniae MGH 78578: 66 reactions and 29 genes.
The model file names no subsystems; reactions are grouped by the subsystem or pathway that their identifiers have in BiGG, VMH, KEGG or MetaCyc, so a group may be only a fragment of its pathway.

1. 3-oxoacyl-[acyl-carrier-protein] reductase (n-C4:0), EC 1.1.1.100
   Acetoacetyl-ACP + H+ + NADPH -> (3R)-3-Hydroxyacyl-[acyl-carrier protein] + NADP+  (cytosol)
   Genes: fabG [KPN_01091]

2. 3-hydroxyacyl-[acyl-carrier-protein] dehydratase (n-C4:0), EC 4.2.1.58
   (3R)-3-Hydroxyacyl-[acyl-carrier protein] -> But-2-enoyl-[acyl-carrier protein] + H2O  (cytosol)
   Genes: fabZ [KPN_00193] or fabA [KPN_00983]

3. Enoyl-[acyl-carrier-protein] reductase (NADH) (n-C4:0), EC 2.3.1.-
   But-2-enoyl-[acyl-carrier protein] + H+ + NADH -> Butyryl-ACP (n-C4:0ACP) + NAD+  (cytosol)
   Genes: fabI [KPN_01284]

4. 3-oxoacyl-[acyl-carrier-protein] synthase (n-C6:0), EC 2.3.1.86
   Butyryl-ACP (n-C4:0ACP) + H+ + Malonyl-[acyl-carrier protein] -> 3-Oxohexanoyl-[acyl-carrier protein] + Acyl carrier protein + CO2  (cytosol)
   Genes: fabB [KPN_02713] or fabF [KPN_01093]

5. 3-oxoacyl-[acyl-carrier-protein] reductase (n-C6:0), EC 2.3.1.86, 2.3.1.-, 2.3.1.85, 1.1.1.100
   3-Oxohexanoyl-[acyl-carrier protein] + H+ + NADPH -> (R)-3-Hydroxyhexanoyl-[acyl-carrier protein] + NADP+  (cytosol)
   Genes: fabG [KPN_01091]

6. 3-hydroxyacyl-[acyl-carrier-protein] dehydratase (n-C6:0), EC 2.3.1.85, 4.2.1.58, 2.3.1.86, 4.2.1.59, 2.3.1.-
   (R)-3-Hydroxyhexanoyl-[acyl-carrier protein] -> H2O + Trans-Hex-2-enoyl-[acyl-carrier protein]  (cytosol)
   Genes: fabA [KPN_00983] or fabZ [KPN_00193]

7. Enoyl-[acyl-carrier-protein] reductase (NADH) (n-C6:0), EC 2.3.1.-
   H+ + NADH + Trans-Hex-2-enoyl-[acyl-carrier protein] -> Hexanoyl-ACP (n-C6:0ACP) + NAD+  (cytosol)
   Genes: fabI [KPN_01284]

8. 3-oxoacyl-[acyl-carrier-protein] synthase (n-C8:0), EC 2.3.1.86
   H+ + Hexanoyl-ACP (n-C6:0ACP) + Malonyl-[acyl-carrier protein] -> 3-Oxooctanoyl-[acyl-carrier protein] + Acyl carrier protein + CO2  (cytosol)
   Genes: fabB [KPN_02713] or fabF [KPN_01093]

9. 3-oxoacyl-[acyl-carrier-protein] reductase (n-C8:0), EC 2.3.1.86, 2.3.1.-, 2.3.1.85, 1.1.1.100
   3-Oxooctanoyl-[acyl-carrier protein] + H+ + NADPH -> (R)-3-Hydroxyoctanoyl-[acyl-carrier protein] + NADP+  (cytosol)
   Genes: fabG [KPN_01091]

10. 3-hydroxyacyl-[acyl-carrier-protein] dehydratase (n-C8:0), EC 2.3.1.85, 4.2.1.58, 2.3.1.86, 4.2.1.61, 4.2.1.59, 2.3.1.-
   (R)-3-Hydroxyoctanoyl-[acyl-carrier protein] -> H2O + Trans-Oct-2-enoyl-[acyl-carrier protein]  (cytosol)
   Genes: fabZ [KPN_00193] or fabA [KPN_00983]

11. Enoyl-[acyl-carrier-protein] reductase (NADH) (n-C8:0), EC 2.3.1.-
   H+ + NADH + Trans-Oct-2-enoyl-[acyl-carrier protein] -> NAD+ + Octanoyl-ACP (n-C8:0ACP)  (cytosol)
   Genes: fabI [KPN_01284]

12. 3-oxoacyl-[acyl-carrier-protein] synthase (n-C10:0), EC 2.3.1.86
   H+ + Malonyl-[acyl-carrier protein] + Octanoyl-ACP (n-C8:0ACP) -> 3-Oxodecanoyl-[acyl-carrier protein] + Acyl carrier protein + CO2  (cytosol)
   Genes: fabF [KPN_01093] or fabB [KPN_02713]

13. 3-oxoacyl-[acyl-carrier-protein] reductase (n-C10:0), EC 2.3.1.86, 2.3.1.-, 2.3.1.85, 1.1.1.100
   3-Oxodecanoyl-[acyl-carrier protein] + H+ + NADPH -> (R)-3-Hydroxydecanoyl-[acyl-carrier protein] + NADP+  (cytosol)
   Genes: fabG [KPN_01091]

14. 3-hydroxyacyl-[acyl-carrier-protein] dehydratase (n-C10:0), EC 2.3.1.85, 4.2.1.58, 4.2.1.60, 2.3.1.86, 4.2.1.61, 4.2.1.59, 2.3.1.-
   (R)-3-Hydroxydecanoyl-[acyl-carrier protein] -> H2O + Trans-Dec-2-enoyl-[acyl-carrier protein]  (cytosol)
   Genes: fabZ [KPN_00193] or fabA [KPN_00983]

15. Enoyl-[acyl-carrier-protein] reductase (NADH) (n-C10:0), EC 2.3.1.-
   H+ + NADH + Trans-Dec-2-enoyl-[acyl-carrier protein] -> Decanoyl-ACP (n-C10:0ACP) + NAD+  (cytosol)
   Genes: fabI [KPN_01284]

16. 3-oxoacyl-[acyl-carrier-protein] synthase (n-C12:0), EC 2.3.1.86
   Decanoyl-ACP (n-C10:0ACP) + H+ + Malonyl-[acyl-carrier protein] -> 3-Oxododecanoyl-[acyl-carrier protein] + Acyl carrier protein + CO2  (cytosol)
   Genes: fabB [KPN_02713] or fabF [KPN_01093]

17. 3-oxoacyl-[acyl-carrier-protein] reductase (n-C12:0), EC 2.3.1.86, 2.3.1.-, 2.3.1.85, 1.1.1.100
   3-Oxododecanoyl-[acyl-carrier protein] + H+ + NADPH -> (R)-3-Hydroxydodecanoyl-[acyl-carrier protein] + NADP+  (cytosol)
   Genes: fabG [KPN_01091]

18. 3-hydroxyacyl-[acyl-carrier-protein] dehydratase (n-C12:0), EC 2.3.1.85, 4.2.1.58, 4.2.1.60, 2.3.1.86, 4.2.1.61, 4.2.1.59, 2.3.1.-
   (R)-3-Hydroxydodecanoyl-[acyl-carrier protein] -> H2O + Trans-Dodec-2-enoyl-[acyl-carrier protein]  (cytosol)
   Genes: fabZ [KPN_00193] or fabA [KPN_00983]

19. Enoyl-[acyl-carrier-protein] reductase (NADH) (n-C12:0), EC 2.3.1.-
   H+ + NADH + Trans-Dodec-2-enoyl-[acyl-carrier protein] -> Dodecanoyl-ACP (n-C12:0ACP) + NAD+  (cytosol)
   Genes: fabI [KPN_01284]

20. 3-oxoacyl-[acyl-carrier-protein] synthase (n-C14:0), EC 2.3.1.86
   Dodecanoyl-ACP (n-C12:0ACP) + H+ + Malonyl-[acyl-carrier protein] -> 3-Oxotetradecanoyl-[acyl-carrier protein] + Acyl carrier protein + CO2  (cytosol)
   Genes: fabF [KPN_01093] or fabB [KPN_02713]

21. 3-oxoacyl-[acyl-carrier-protein] reductase (n-C14:0), EC 2.3.1.86, 2.3.1.-, 2.3.1.85, 1.1.1.100
   3-Oxotetradecanoyl-[acyl-carrier protein] + H+ + NADPH -> (R)-3-Hydroxytetradecanoyl-[acyl-carrier protein] + NADP+  (cytosol)
   Genes: fabG [KPN_01091]

22. 3-hydroxyacyl-[acyl-carrier-protein] dehydratase (n-C14:0), EC 2.3.1.85, 2.3.1.86, 4.2.1.61, 4.2.1.59, 2.3.1.-
   (R)-3-Hydroxytetradecanoyl-[acyl-carrier protein] -> H2O + Trans-Tetradec-2-enoyl-[acyl-carrier protein]  (cytosol)
   Genes: fabZ [KPN_00193] or fabA [KPN_00983]

23. Enoyl-[acyl-carrier-protein] reductase (NADH) (n-C14:0), EC 2.3.1.-
   H+ + NADH + Trans-Tetradec-2-enoyl-[acyl-carrier protein] -> Myristoyl-ACP (n-C14:0ACP) + NAD+  (cytosol)
   Genes: fabI [KPN_01284]

24. 3-oxoacyl-[acyl-carrier-protein] synthase (n-C16:0), EC 2.3.1.86
   H+ + Malonyl-[acyl-carrier protein] + Myristoyl-ACP (n-C14:0ACP) -> 3-Oxohexadecanoyl-[acyl-carrier protein] + Acyl carrier protein + CO2  (cytosol)
   Genes: fabB [KPN_02713] or fabF [KPN_01093]

25. 3-oxoacyl-[acyl-carrier-protein] reductase (n-C16:0), EC 2.3.1.86, 2.3.1.-, 2.3.1.85, 1.1.1.100
   3-Oxohexadecanoyl-[acyl-carrier protein] + H+ + NADPH -> R-3-hydroxypalmitoyl-[acyl-carrier protein] + NADP+  (cytosol)
   Genes: fabG [KPN_01091]

26. 3-hydroxyacyl-[acyl-carrier-protein] dehydratase (n-C16:0), EC 2.3.1.85, 2.3.1.86, 4.2.1.61, 4.2.1.59, 2.3.1.-
   R-3-hydroxypalmitoyl-[acyl-carrier protein] -> H2O + Trans-Hexadec-2-enoyl-[acyl-carrier protein]  (cytosol)
   Genes: fabA [KPN_00983] or fabZ [KPN_00193]

27. Enoyl-[acyl-carrier-protein] reductase (NADH) (n-C16:0), EC 1.3.1.9
   H+ + NADH + Trans-Hexadec-2-enoyl-[acyl-carrier protein] -> NAD+ + Palmitoyl-ACP (n-C16:0ACP)  (cytosol)
   Genes: fabI [KPN_01284]

28. Fatty-acyl-ACP hydrolase, EC 3.1.2.14
   H2O + Myristoyl-ACP (n-C14:0ACP) -> Acyl carrier protein + H+ + Tetradecanoate (n-C14:0)  (cytosol)
   Genes: yajB [KPN_00355]

29. Trans-2-decenoyl-ACP isomerase
   Trans-Dec-2-enoyl-[acyl-carrier protein] -> Cis-dec-3-enoyl-[acyl-carrier protein] (n-C10:1)  (cytosol)
   Genes: fabA [KPN_00983]

30. 3-oxoacyl-[acyl-carrier-protein] synthase (n-C12:1), EC 2.3.1.41
   Cis-dec-3-enoyl-[acyl-carrier protein] (n-C10:1) + H+ + Malonyl-[acyl-carrier protein] -> 3-oxo-cis-dodec-5-enoyl-[acyl-carrier protein] + Acyl carrier protein + CO2  (cytosol)
   Genes: fabB [KPN_02713]

31. 3-oxoacyl-[acyl-carrier-protein] reductase (n-C12:1), EC 1.1.1.100
   3-oxo-cis-dodec-5-enoyl-[acyl-carrier protein] + H+ + NADPH -> (R)-3-hydroxy-cis-dodec-5-enoyl-[acyl-carrier protein] + NADP+  (cytosol)
   Genes: fabG [KPN_01091]

32. 3-hydroxyacyl-[acyl-carrier-protein] dehydratase (n-C12:1), EC 4.2.1.61
   (R)-3-hydroxy-cis-dodec-5-enoyl-[acyl-carrier protein] -> H2O + Trans-3-cis-5-dodecenoyl-[acyl-carrier protein]  (cytosol)
   Genes: fabZ [KPN_00193] or fabA [KPN_00983]

33. Enoyl-[acyl-carrier-protein] reductase (NADH) (n-C12:1), EC 1.3.1.9
   H+ + NADH + Trans-3-cis-5-dodecenoyl-[acyl-carrier protein] -> Cis-dodec-5-enoyl-[acyl-carrier protein] (n-C12:1) + NAD+  (cytosol)
   Genes: fabI [KPN_01284]

34. 3-oxoacyl-[acyl-carrier-protein] synthase (n-C14:1), EC 2.3.1.41
   Cis-dodec-5-enoyl-[acyl-carrier protein] (n-C12:1) + H+ + Malonyl-[acyl-carrier protein] -> 3-oxo-cis-myristol-7-eoyl-[acyl-carrier protein] + Acyl carrier protein + CO2  (cytosol)
   Genes: fabB [KPN_02713]

35. 3-oxoacyl-[acyl-carrier-protein] reductase (n-C14:1), EC 1.1.1.100
   3-oxo-cis-myristol-7-eoyl-[acyl-carrier protein] + H+ + NADPH -> (R)-3-hydroxy-cis-myristol-7-eoyl-[acyl-carrier protein] + NADP+  (cytosol)
   Genes: fabG [KPN_01091]

36. 3-hydroxyacyl-[acyl-carrier-protein] dehydratase (n-C14:1), EC 4.2.1.61
   (R)-3-hydroxy-cis-myristol-7-eoyl-[acyl-carrier protein] -> H2O + Trans-3-cis-7-myristoleoyl-[acyl-carrier protein]  (cytosol)
   Genes: fabA [KPN_00983] or fabZ [KPN_00193]

37. Enoyl-[acyl-carrier-protein] reductase (NADH) (n-C14:1), EC 1.3.1.9
   H+ + NADH + Trans-3-cis-7-myristoleoyl-[acyl-carrier protein] -> NAD+ + Cis-tetradec-7-enoyl-[acyl-carrier protein] (n-C14:1)  (cytosol)
   Genes: fabI [KPN_01284]

38. 3-oxoacyl-[acyl-carrier-protein] synthase (n-C16:1), EC 2.3.1.41
   H+ + Malonyl-[acyl-carrier protein] + Cis-tetradec-7-enoyl-[acyl-carrier protein] (n-C14:1) -> 3-oxo-cis-palm-9-eoyl-[acyl-carrier protein] + Acyl carrier protein + CO2  (cytosol)
   Genes: fabB [KPN_02713]

39. 3-oxoacyl-[acyl-carrier-protein] reductase (n-C16:1), EC 1.1.1.100
   3-oxo-cis-palm-9-eoyl-[acyl-carrier protein] + H+ + NADPH -> (R)-3-hydroxy-cis-palm-9-eoyl-[acyl-carrier protein] + NADP+  (cytosol)
   Genes: fabG [KPN_01091]

40. 3-hydroxyacyl-[acyl-carrier-protein] dehydratase (n-C16:1), EC 4.2.1.61
   (R)-3-hydroxy-cis-palm-9-eoyl-[acyl-carrier protein] -> H2O + Trans-3-cis-9-palmitoleoyl-[acyl-carrier protein]  (cytosol)
   Genes: fabZ [KPN_00193] or fabA [KPN_00983]

41. Enoyl-[acyl-carrier-protein] reductase (NADH) (n-C16:1), EC 1.3.1.9
   H+ + NADH + Trans-3-cis-9-palmitoleoyl-[acyl-carrier protein] -> Cis-hexadec-9-enoyl-[acyl-carrier protein] (n-C16:1) + NAD+  (cytosol)
   Genes: fabI [KPN_01284]

42. 3-oxoacyl-[acyl-carrier-protein] synthase (n-C18:1), EC 2.3.1.179
   H+ + Cis-hexadec-9-enoyl-[acyl-carrier protein] (n-C16:1) + Malonyl-[acyl-carrier protein] -> 3-oxo-cis-vacc-11-enoyl-[acyl-carrier protein] + Acyl carrier protein + CO2  (cytosol)
   Genes: fabF [KPN_01093]

43. 3-oxoacyl-[acyl-carrier-protein] reductase (n-C18:1), EC 1.1.1.100
   3-oxo-cis-vacc-11-enoyl-[acyl-carrier protein] + H+ + NADPH -> (R)-3-hydroxy-cis-vacc-11-enoyl-[acyl-carrier protein] + NADP+  (cytosol)
   Genes: fabG [KPN_01091]

44. 3-hydroxyacyl-[acyl-carrier-protein] dehydratase (n-C18:1), EC 4.2.1.61
   (R)-3-hydroxy-cis-vacc-11-enoyl-[acyl-carrier protein] -> H2O + Trans-3-cis-11-vacceoyl-[acyl-carrier protein]  (cytosol)
   Genes: fabZ [KPN_00193] or fabA [KPN_00983]

45. Enoyl-[acyl-carrier-protein] reductase (NADH) (n-C18:1), EC 1.3.1.9
   H+ + NADH + Trans-3-cis-11-vacceoyl-[acyl-carrier protein] -> NAD+ + Cis-octadec-11-enoyl-[acyl-carrier protein] (n-C18:1)  (cytosol)
   Genes: fabI [KPN_01284]

46. D-alanine-D-alanine ligase (reversible), EC 6.3.2.4
   2 D-Alanine + ATP C10H12N5O13P3 -> ADP C10H12N5O10P2 + D-Alanyl-D-alanine + H+ + Phosphate  (cytosol)
   Genes: ddl [KPN_00096] or ddl [KPN_00323]

47. UDP-N-acetylmuramoyl-L-alanyl-D-glutamyl-meso-2,6-diaminopimeloyl-D-alanyl-D-alanine synthetase, EC 6.3.2.10
   D-Alanyl-D-alanine + ATP C10H12N5O13P3 + UDP-N-acetylmuramoyl-L-alanyl-D-gamma-glutamyl-meso-2,6-diaminopimelate -> ADP C10H12N5O10P2 + H+ + Phosphate + UDP-N-acetylmuramoyl-L-alanyl-D-glutamyl-meso-2,6-diaminopimeloyl-D-alanyl-D-alanine  (cytosol)
   Genes: murF [KPN_00090]

48. Phospho-N-acetylmuramoyl-pentapeptide-transferase (meso-2,6-diaminopimelate), EC 2.7.8.13
   Undecaprenyl phosphate + UDP-N-acetylmuramoyl-L-alanyl-D-glutamyl-meso-2,6-diaminopimeloyl-D-alanyl-D-alanine -> Undecaprenyl-diphospho-N-acetylmuramoyl-L-alanyl-D-glutamyl-meso-2,6-diaminopimeloyl-D-alanyl-D-alanine + UMP C9H11N2O9P  (cytosol)
   Genes: mraY [KPN_00091]

49. UDP-N-acetylglucosamine-N-acetylmuramyl-(pentapeptide)pyrophosphoryl-undecaprenol N-acetylglucosamine transferase, EC 2.4.1.227
   UDP-N-acetyl-D-glucosamine + Undecaprenyl-diphospho-N-acetylmuramoyl-L-alanyl-D-glutamyl-meso-2,6-diaminopimeloyl-D-alanyl-D-alanine -> H+ + Undecaprenyl-diphospho-N-acetylmuramoyl-(N-acetylglucosamine)-L-ala-D-glu-meso-2,6-diaminopimeloyl-D-ala-D-ala + UDP C9H11N2O12P2  (cytosol)
   Genes: murG [KPN_00094]

50. Glucose-1-phosphate thymidylyltransferase, EC 2.7.7.24
   DTTP C10H13N2O14P3 + D-Glucose 1-phosphate + H+ -> DTDPglucose + Diphosphate  (cytosol)
   Genes: rmlA [KPN_02490] or rmlA [KPN_04289] or rmlA [KPN_02496]

51. DTDPglucose 4,6-dehydratase, EC 4.2.1.46
   DTDPglucose -> DTDP-4-dehydro-6-deoxy-D-glucose + H2O  (cytosol)
   Genes: rmlB [KPN_02497] or rmlB [KPN_02491] or rmlB [KPN_04288]

52. DTDP-4-dehydrorhamnose 3,5-epimerase, EC 5.1.3.13
   DTDP-4-dehydro-6-deoxy-D-glucose -> DTDP-4-dehydro-6-deoxy-L-mannose  (cytosol)
   Genes: rmlC [KPN_02494] or rmlC [KPN_02488]

53. DTDP-4-dehydrorhamnose reductase, EC 1.1.1.133
   DTDP-4-dehydro-6-deoxy-L-mannose + H+ + NADPH -> DTDP-L-rhamnose + NADP+  (cytosol)
   Genes: rmlD [KPN_02489] or rmlD [KPN_02495]

54. UTP-glucose-1-phosphate uridylyltransferase (irreversible), EC 2.7.7.9, 2.7.7.64
   D-Glucose 1-phosphate + H+ + UTP C9H11N2O15P3 -> Diphosphate + UDPglucose  (cytosol)
   Genes: galU [KPN_02202]

55. UDPglucose 6-dehydrogenase, EC 1.1.1.22
   H2O + 2 NAD+ + UDPglucose -> 3 H+ + 2 NADH + UDP-D-glucuronate  (cytosol)
   Genes: ugd [KPN_02493]

56. Glutamine-fructose-6-phosphate transaminase, EC 2.6.1.16
   D-Fructose 6-phosphate + L-Glutamine -> D-Glucosamine 6-phosphate + L-Glutamate  (cytosol)
   Genes: glmS [KPN_04134]

57. Phosphoglucosamine mutase, EC 5.4.2.10
   D-Glucosamine 6-phosphate -> D-Glucosamine 1-phosphate  (cytosol)
   Genes: glmM [KPN_03586]

58. Glucosamine-1-phosphate N-acetyltransferase, EC 2.3.1.4, 2.3.1.157
   Acetyl-CoA + D-Glucosamine 1-phosphate -> N-Acetyl-D-glucosamine 1-phosphate + CoA + H+  (cytosol)
   Genes: glmU [KPN_04135]

59. UDP-N-acetylglucosamine diphosphorylase, EC 2.7.7.23
   N-Acetyl-D-glucosamine 1-phosphate + H+ + UTP C9H11N2O15P3 -> Diphosphate + UDP-N-acetyl-D-glucosamine  (cytosol)
   Genes: glmU [KPN_04135]

60. UDP-N-acetylglucosamine 1-carboxyvinyltransferase, EC 2.5.1.7
   Phosphoenolpyruvate + UDP-N-acetyl-D-glucosamine -> Phosphate + UDP-N-acetyl-3-O-(1-carboxyvinyl)-D-glucosamine  (cytosol)
   Genes: murA [KPN_03599]

61. UDP-N-acetylenolpyruvoylglucosamine reductase, EC 1.3.1.98
   H+ + NADPH + UDP-N-acetyl-3-O-(1-carboxyvinyl)-D-glucosamine -> NADP+ + UDP-N-acetylmuramate  (cytosol)
   Genes: murB [KPN_04350]

62. UDP-N-acetylmuramoyl-L-alanine synthetase, EC 6.3.2.8
   L-Alanine + ATP C10H12N5O13P3 + UDP-N-acetylmuramate -> ADP C10H12N5O10P2 + H+ + Phosphate + UDP-N-acetylmuramoyl-L-alanine  (cytosol)
   Genes: murC [KPN_00095]

63. UDP-N-acetylmuramoyl-L-alanyl-D-glutamate synthetase, EC 6.3.2.9
   ATP C10H12N5O13P3 + D-Glutamate + UDP-N-acetylmuramoyl-L-alanine -> ADP C10H12N5O10P2 + H+ + Phosphate + UDP-N-acetylmuramoyl-L-alanyl-D-glutamate  (cytosol)
   Genes: murD [KPN_00092]

64. UDP-N-acetylmuramoyl-L-alanyl-D-glutamyl-meso-2,6-diaminopimelate synthetase, EC 6.3.2.13
   Meso-2,6-Diaminoheptanedioate + ATP C10H12N5O13P3 + UDP-N-acetylmuramoyl-L-alanyl-D-glutamate -> ADP C10H12N5O10P2 + H+ + Phosphate + UDP-N-acetylmuramoyl-L-alanyl-D-gamma-glutamyl-meso-2,6-diaminopimelate  (cytosol)
   Genes: murE [KPN_00089]

65. Glutamate racemase, EC 5.1.1.3
   L-Glutamate -> D-Glutamate  (cytosol)
   Genes: murI [KPN_04256]

66. Undecaprenyl-diphosphatase
   H2O + Undecaprenyl diphosphate -> H+ + Phosphate + Undecaprenyl phosphate  (cytosol)
   Genes: uppP [KPN_03461] or pgpB [KPN_01274] or ybjG [KPN_00873]

Genes: fabG, fabF, fabB, fabZ, fabA, ddl, fabI, yajB, glmU, rmlA, galU, glmS, murI, mraY, glmM, rmlC, rmlD, rmlB, ugd, murF, murE, murA, murG, murD, murC, murB, uppP, pgpB, ybjG

Subsystem: Cell Envelope Biosynthesis